Fatty Acid Degradation in Salimicrobium jeotgali
Subsystem of KBase model GCF_001685435.2, a genome-scale metabolic model of Salimicrobium jeotgali. It holds 5 reactions and 12 genes.
The model file names no subsystems; reactions are grouped by the subsystem or pathway that their identifiers have in BiGG, VMH, KEGG or MetaCyc, so a group may be only a fragment of its pathway.

reaction | equation | compartment | EC | gene rule | PMID
(S)-3-Hydroxybutanoyl-CoA:NAD+ oxidoreductase | NAD + (S)-3-Hydroxybutyryl-CoA <=> NADH + H+ + Acetoacetyl-CoA | cytosol | 1.1.1.211, 1.1.1.35 | AAV35_RS03665 and AAV35_RS11075 and AAV35_RS11080 and AAV35_RS11695 | -
Acetyl-CoA:acetyl-CoA C-acetyltransferase | 2 Acetyl-CoA <=> CoA + Acetoacetyl-CoA | cytosol | 2.3.1.9 | AAV35_RS02165 or (AAV35_RS03670 and AAV35_RS12440) or (AAV35_RS03670 and AAV35_RS12440) | -
(S)-3-Hydroxybutanoyl-CoA hydro-lyase | (S)-3-Hydroxybutyryl-CoA <=> H2O + Crotonyl-CoA | cytosol | 4.2.1.-, 4.2.1.17, 4.2.1.55 | AAV35_RS11685 and AAV35_RS09645 and AAV35_RS04895 and AAV35_RS07595 | -
Butanoyl-CoA:oxygen 2-oxidoreductase | Crotonyl-CoA + FADH2 => FAD + H+ + Butyryl-CoA | cytosol | 1.3.3.6, 1.3.8.1, 1.3.99.- | AAV35_RS08670 | -
Fatty acid oxidation (double bond on odd num. carbon), peroxisomal | 8 NADH + 9 Acetyl-CoA + 7 H2O2 + 9 H+ => 8 H2O + 8 NAD + 7 O2 + 8 CoA + Octadecenoyl-CoA | cytosol | - | - | -

Genes: AAV35_RS03665, AAV35_RS11075, AAV35_RS11080, AAV35_RS11695, AAV35_RS02165, AAV35_RS03670, AAV35_RS12440, AAV35_RS08670, AAV35_RS11685, AAV35_RS09645, AAV35_RS04895, AAV35_RS07595